Path2Models BMID000000140824: Terpenoid backbone biosynthesis
Organism: Bacillus thuringiensis (strain Al Hakam)
17 reactions and 15 genes.
The model assigns no subsystems; reactions are grouped by the KEGG pathway of their KEGG reaction, so a group may be only a fragment of its pathway. Arrows are two-way because the pipeline did not curate directions.

- CoA + acetoacetyl-CoA(4-) ⇌ 2 acetyl-CoA(4-) in the intracellular. Acetyl-CoA:acetyl-CoA C-acetyltransferase (EC 2.3.1.16, 2.3.1.9), encoded by BALH_3262 or BALH_3642 or BALH_4843. KEGG R00238.
- H(+) + pyruvate + D-glyceraldehyde 3-phosphate ⇌ CO(2) + 1-deoxy-D-xylulose 5-phosphate(2-) in the intracellular. 1-Deoxy-D-xylulose-5-phosphate pyruvate-lyase (carboxylating) (EC 2.2.1.7), encoded by BALH_3785. KEGG R05636.
- H(+) + NADPH + 1-deoxy-D-xylulose 5-phosphate(2-) ⇌ 2-C-methyl-D-erythritol 4-phosphate(2-) + NADP(+) in the intracellular. 1-Deoxy-D-xylulose-5-phosphate isomeroreductase (EC 1.1.1.267), encoded by BALH_3451. KEGG R05688.
- H(+) + diphosphate(3-) + 4-CDP-2-C-methyl-D-erythritol(2-) ⇌ H(+) + 2-C-methyl-D-erythritol 4-phosphate(2-) + CTP(3-) in the intracellular. CTP: 2-C-Methyl-D-erythritol 4-phosphate cytidylyltransferase (EC 2.7.7.60), encoded by BALH_0085. KEGG R05633.
- Dimethylallyl diphosphate + H2O + NADP(+) ⇌ H(+) + NADPH + 1-hydroxy-2-methyl-2-(E)-butenyl 4-diphosphate in the intracellular. dimethyallyl diphosphate:NADP+ oxidoreductase (EC 1.17.1.2), encoded by BALH_3881. KEGG R07219.
- H(+) + 2-C-methyl-D-erythritol 2,4-cyclic diphosphate(2-) + 2 reduced ferredoxin ⇌ 2 oxidized ferredoxin + H2O + 1-hydroxy-2-methyl-2-(E)-butenyl 4-diphosphate in the intracellular. (E)-4-hydroxy-3-methylbut-2-en-1-yl-diphosphate:oxidized ferredoxin oxidoreductase (hydrating) (EC 1.17.7.1), encoded by BALH_3871. KEGG R08689.
- Dimethylallyl diphosphate + H2O + NAD(+) ⇌ H(+) + NADH(2-) + 1-hydroxy-2-methyl-2-(E)-butenyl 4-diphosphate in the intracellular. R08210 (EC 1.17.1.2), encoded by BALH_3881. KEGG R08210.
- H2O + NADP(+) + Isopentenyl diphosphate ⇌ H(+) + NADPH + 1-hydroxy-2-methyl-2-(E)-butenyl 4-diphosphate in the intracellular. isopentenyl-diphosphate:NAD(P)+ oxidoreductase (EC 1.17.1.2), encoded by BALH_3881. KEGG R05884.
- H2O + NAD(+) + Isopentenyl diphosphate ⇌ H(+) + NADH(2-) + 1-hydroxy-2-methyl-2-(E)-butenyl 4-diphosphate in the intracellular. isopentenyl-diphosphate:NAD+ oxidoreductase (EC 1.17.1.2), encoded by BALH_3881. KEGG R08209.
- H(+) + 4-CDP-2-C-methyl-D-erythritol 2-phosphate + ADP ⇌ 4-CDP-2-C-methyl-D-erythritol(2-) + ATP in the intracellular. ATP:4-(Cytidine 5'-diphospho)-2-C-methyl-D-erythritol 2-phosphotransferase (EC 2.7.1.148), encoded by BALH_0040. KEGG R05634.
- 4-CDP-2-C-methyl-D-erythritol 2-phosphate ⇌ 2-C-methyl-D-erythritol 2,4-cyclic diphosphate(2-) + CMP in the intracellular. 2-Phospho-4-(cytidine 5'-diphospho)-2-C-methyl-D-erythritol CMP-lyase (cyclizing) (EC 4.6.1.12), encoded by BALH_0086. KEGG R05637.
- Dimethylallyl diphosphate ⇌ Isopentenyl diphosphate in the intracellular. Isopentenyl-diphosphate delta3-delta2-isomerase (EC 5.3.3.2), encoded by BALH_1354. KEGG R01123.
- Dimethylallyl diphosphate + Isopentenyl diphosphate ⇌ Geranyl diphosphate + diphosphate(3-) in the intracellular. GPPSYN-RXN (EC 2.5.1.1, 2.5.1.10, 2.5.1.29), encoded by BALH_3786. KEGG R01658.
- Geranyl diphosphate + Isopentenyl diphosphate ⇌ diphosphate(3-) + Farnesyl diphosphate in the intracellular. Geranyl-diphosphate:isopentenyl-diphosphate geranyltrans-transferase (EC 2.5.1.1, 2.5.1.10, 2.5.1.29), encoded by BALH_3786. KEGG R02003.
- Farnesyl diphosphate + 8 Isopentenyl diphosphate ⇌ 8 diphosphate(3-) + Undecaprenyl diphosphate in the intracellular. (2E,6E)-farnesyl-diphosphate:isopentenyl-diphosphate cistransferase (adding 8 isopentenyl units) (EC 2.5.1.31), encoded by BALH_3454. KEGG R06447.
- Farnesyl diphosphate + Isopentenyl diphosphate ⇌ diphosphate(3-) + Geranylgeranyl diphosphate in the intracellular. trans,trans-Farnesyl-diphosphate:isopentenyl-diphosphate farnesyltranstransferase (EC 2.5.1.29), encoded by BALH_3786. KEGG R02061.
- Farnesyl diphosphate + 4 Isopentenyl diphosphate ⇌ 4 diphosphate(3-) + all-trans-Heptaprenyl diphosphate in the intracellular. (2E,6E)-farnesyl-diphosphate:isopentenyl-diphosphate farnesyltranstransferase (adding 4 isopentenyl units) (EC 2.5.1.30), encoded by BALH_1366 or BALH_1368. KEGG R09247.